One subsystem of Path2Models BMID000000141582, a genome-scale metabolic model of Polaromonas naphthalenivorans (strain CJ2): 4 reactions and 2 genes.
The model assigns no subsystems; reactions are grouped by the KEGG pathway of their KEGG reaction, so a group may be only a fragment of its pathway. Arrows are two-way because the pipeline did not curate directions.

1. protein N6-(octanoyl)lysine:sulfur sulfurtransferase, EC 2.8.1.8
   2 5'-deoxyadenosine + 2 L-methionine zwitterion + a [lipoyl-carrier protein] N6-lipoyl-L-lysine <=> 2 S-adenosyl-L-methionine + Protein N6-(octanoyl)lysine + 2 a sulfur acceptor  (intracellular)
   Genes: Pnap_0242

2. octanoyl-[acp]:protein N6-octanoyltransferase, EC 2.3.1.181
   apoprotein + octanoyl-[acyl-carrier protein] <=> Protein N6-(octanoyl)lysine + holo-[acyl-carrier protein]  (intracellular)
   Genes: Pnap_0243

3. lipoyl-[acp]:protein N6-lipoyltransferase, EC 2.3.1.181
   holo-[acyl-carrier protein] + a [lipoyl-carrier protein] N6-lipoyl-L-lysine <=> Lipoyl-[acp] + apoprotein  (intracellular)
   Genes: Pnap_0243

4. octanoyl-[acp]:sulfur sulfurtransferase, EC 2.8.1.8
   2 5'-deoxyadenosine + 2 L-methionine zwitterion + Lipoyl-[acp] <=> 2 S-adenosyl-L-methionine + 2 a sulfur acceptor + octanoyl-[acyl-carrier protein]  (intracellular)
   Genes: Pnap_0242

Subsystem: Lipoic acid metabolism